Valine, leucine and isoleucine biosynthesis in Gardnerella vaginalis
Subsystem of 2702.168 (emmamglass/ProbioticsAndWomensHealth), a genome-scale metabolic model of Gardnerella vaginalis. It holds 3 reactions and 3 genes.
The model file names no subsystems; reactions are grouped by the subsystem or pathway that their identifiers have in BiGG, VMH, KEGG or MetaCyc, so a group may be only a fragment of its pathway.
The model names genes by KEGG entries, such as gvg:HMPREF0421_20896. These are probably homologs, not this organism's own genes.

- Pyruvate + H+ + 2-Oxobutyrate ⇌ CO2 + 2-Aceto-2-hydroxybutanoate in the cytosol. Acetolactate Synthase (EC 2.2.1.6), encoded by gvg:HMPREF0421_20896.
- 2 Pyruvate + H+ → CO2 + (2S)-2-hydroxy-2-methyl-3-oxobutanoate in the cytosol. (S)-2-acetolactate pyruvate-lyase (carboxylating) (EC 2.2.1.6, 4.1.3.18), encoded by gvg:HMPREF0421_20896.
- Pyruvate + L-Valine ⇌ L-Alanine + 3-Methyl-2-oxobutanoate in the cytosol. Valine--Pyruvate Aminotransferase (EC 2.6.1.66), encoded by gvg:HMPREF0421_20798 or gvh:HMPREF9231_0108.

Genes: gvg:HMPREF0421_20896, gvg:HMPREF0421_20798, gvh:HMPREF9231_0108